# Cardiolipin Biosynthesis CL(14:0/16:0/20:4(5Z,8Z,11Z,14Z)/22:5(4Z,7Z,10Z,13Z,16Z)) (SMP0199895)

Organism: Homo sapiens
Category: Metabolite Pathway / Metabolic

## Description
Cardiolipin (CL) is an important component of the inner mitochondrial membrane where it constitutes about 20% of the total lipid composition. It is essential for the optimal function of numerous enzymes that are involved in mitochondrial energy metabolism (Wikipedia). Cardiolipin biosynthesis occurs mainly in the mitochondria, but there also exists an alternative synthesis route for CDP-diacylglycerol that takes place in the endoplasmic reticulum. This second route may supplement this pathway. All membrane-localized enzymes are coloured dark green in the image. First, dihydroxyacetone phosphate (or glycerone phosphate) from glycolysis is used by the cytosolic enzyme glycerol-3-phosphate dehydrogenase [NAD(+)] to synthesize sn-glycerol 3-phosphate. Second, the mitochondrial outer membrane enzyme glycerol-3-phosphate acyltransferase esterifies an acyl-group to the sn-1 position of sn-glycerol 3-phosphate to form 1-acyl-sn-glycerol 3-phosphate (lysophosphatidic acid or LPA). Third, the enzyme 1-acyl-sn-glycerol-3-phosphate acyltransferase converts LPA into phosphatidic acid (PA or 1,2-diacyl-sn-glycerol 3-phosphate) by esterifying an acyl-group to the sn-2 position of the glycerol backbone. PA is then transferred to the inner mitochondrial membrane to continue cardiolipin synthesis. Fourth, magnesium-dependent phosphatidate cytidylyltransferase catalyzes the conversion of PA into CDP-diacylglycerol. Fifth, CDP-diacylglycerol--glycerol-3-phosphate 3-phosphatidyltransferase synthesizes phosphatidylglycerophosphate (PGP). Sixth, phosphatidylglycerophosphatase and protein-tyrosine phosphatase dephosphorylates PGP to form phosphatidylglycerol (PG). Last, cardiolipin synthase catalyzes the synthesis of cardiolipin by transferring a phosphatidyl group from a second CDP-diacylglycerol to PG. It requires a divalent metal cation cofactor.

## Reactions among these elements
1. Dihydroxyacetone phosphate + NADH => Glycerol 3-phosphate + NAD; catalyst: Glycerol-3-phosphate dehydrogenase [NAD(+)], cytoplasmic (GPD1)
2. CDP-DG(14:0/16:0) + Glycerol 3-phosphate => PGP(14:0/16:0) + Cytidine monophosphate; catalyst: CDP-diacylglycerol--glycerol-3-phosphate 3-phosphatidyltransferase, mitochondrial
3. Tetradecanoyl-CoA  + Glycerol 3-phosphate => Coenzyme A + LysoPA(14:0/0:0); catalyst: Glycerol-3-phosphate acyltransferase (GPAM), glycerol-3-phosphate acyltransferase

## Proteins
Glycerol-3-phosphate dehydrogenase [NAD(+)], cytoplasmic (GPD1, P21695); 1-Acyl-sn-glycerol-3-phosphate acyltransferase epsilon (AGPAT5, Q9NUQ2); Phosphatidate cytidylyltransferase 2 (CDS2, O95674); CDP-diacylglycerol--glycerol-3-phosphate 3-phosphatidyltransferase, mitochondrial (PGS1, Q32NB8); Phosphatidylglycerophosphatase and protein-tyrosine phosphatase 1 (PTPMT1, Q8WUK0); Cardiolipin synthase (CRLS1, Q9UJA2); Glycerol-3-phosphate acyltransferase

## Genes in the diagram
GPAM

## Metabolites
CDP-DG(14:0/16:0); CDP-DG(20:4(5Z,8Z,11Z,14Z)/22:5(4Z,7Z,10Z,13Z,16Z)); Coenzyme A; Cytidine monophosphate; Cytidine triphosphate; Dihydroxyacetone phosphate; Glycerol 3-phosphate; Hydrogen Ion; LysoPA(14:0/0:0); NAD; NADH; PA(14:0/16:0); PG(16:0/16:0); PGP(14:0/16:0); Phosphate; Pyrophosphate; Tetradecanoyl-CoA ; Water

## References
PMID 16678169, PMID 21173190, PMID 22409430, PMID 16460752, PMID 24549054, PMID 7772607, PMID 14702039, PMID 17974005